Exchange and demand reactions in Candidatus Gastranaerophilales bacterium HUM_12
Subsystem of 1916225.0 (lanl/friendlyNets), a genome-scale metabolic model of Candidatus Gastranaerophilales bacterium HUM_12. It holds 66 reactions.

Boundary reactions, extracellular space, both ways: H+; Adenosine; Pb; L-alanylglycine; Deoxyuridine; ala-L-Thr-L; ala-L-glu-L; Cd2+; Inosine; Glycerol-3-phosphate; L-Glutamate; Na+; Cytidine; Cu2+; Thymidine; L-Arabinose; Cys-Gly; L-Arginine; Ornithine; Ni2+; K+; Gly-Met; Deoxyadenosine; Uridine; ala-L-asp-L; Deoxycytidine; Gly-Phe; Xylose; Gly-Cys; Deoxyguanosine; Gly-Gln; Deoxyinosine; Galactose; Fe2+; Maltose; Gly-Tyr; Co2+; Hg2+; Ala-Leu; gly-asp-L; Phosphate; gly-pro-L; Mg; Gly-Leu; BIOT; gly-glu-L; Ala-Gln; met-L-ala-L; gly-asn-L; Ala-His; H2O; fe3; O2; CO2.

Boundary reactions, cytosol, leaves the system: S-Adenosyl-4-methylthio-2-oxobutanoate; Biomass; glycogen(n-1).

Boundary reactions, extracellular space, enters the system: Thiamin; Mn2+; L-Tryptophan; GSH; Zn2+; Ca2+; Heme; Cl-; 1,2-Diacyl-sn-glycerol dioctadecanoyl.